AGORA2 Escherichia coli DEC10E: Starch and sucrose metabolism
Organism: Escherichia coli DEC10E
27 reactions and 31 genes.

1. 1,4-beta-D-Glucan glucohydrolase, EC 3.2.1.21
   cellobiose + H2O → 2 D-glucose  (cytosol)
   Genes: WP_000871517.1

2. beta-glucosidase (methyl-alpha-D-glucoside), EC 3.2.1.21
   H2O + alpha-Methyl-D-glucoside ⇌ D-glucose + methanol  (cytosol)
   Genes: WP_000871517.1

3. beta-glucosidase, EC 3.2.1.21
   H2O + beta-Methylglucoside ⇌ D-glucose + methanol  (cytosol)
   Genes: WP_000871517.1

4. Maltose phosphorylase, EC 2.4.1.8
   Maltose + phosphate ⇌ beta D-Glucose 1-phosphate + D-glucose  (cytosol)
   Genes: BE83_RS16515 and BE83_RS16515

5. alpha,alpha-Trehalose:orthophosphate beta-D-glucosyltransferase, EC 2.4.1.64
   phosphate + Trehalose ⇌ beta D-Glucose 1-phosphate + D-glucose  (cytosol)
   Genes: BE83_RS16515 and BE83_RS16515

6. Sucrose:sucrose 1F-beta-D-fructosyltransferase
   2 Sucrose ⇌ 1F-beta-D-Fructosylsucrose + D-glucose  (cytosol)
   Genes: WP_001433260.1 or BE83_RS18225

7. beta-glucoside kinase, cellobiose kinase
   ATP + cellobiose → 6-Phospho-beta-D-glucosyl-(1,4)-D-glucose + ADP + H+  (cytosol)
   Genes: WP_001116545.1 or BE83_RS17440

8. glycogen synthase (ADPGlc), EC 2.4.1.21
   ADP alpha-D-glucoside(2-) → ADP + Glycogen + H+  (cytosol)
   Genes: BE83_RS05660

9. glycogen phosphorylase
   Glycogen + phosphate → D-Glucose 1-phosphate  (cytosol)
   Genes: (BE83_RS05730 or WP_000081909.1) or (WP_000993455.1 or BE83_RS05665)

10. 3 phospho D glyceroyl phosphate alpha D glucose 1 phosphate 6 phosphotransferase
   3-Phospho-D-glyceroyl phosphate + D-Glucose 1-phosphate → 3-Phospho-D-glycerate + Alpha-D-Glucose 1,6-bisphosphate  (cytosol)
   Genes: BE83_RS04690

11. D Glucose 1 phosphate D glucose 1 phosphate 6 phosphotransferase irreversible
   2 D-Glucose 1-phosphate + H+ → Alpha-D-Glucose 1,6-bisphosphate + D-glucose  (cytosol)
   Genes: WP_001296796.1

12. Maltodextrin phosphorylase (maltopentaose), EC 2.4.1.1
   maltopentaose + phosphate ⇌ D-Glucose 1-phosphate + Maltotetraose  (cytosol)
   Genes: WP_000081909.1 or BE83_RS05730

13. Maltodextrin phosphorylase (maltohexaose), EC 2.4.1.1
   Maltohexaose + phosphate ⇌ D-Glucose 1-phosphate + maltopentaose  (cytosol)
   Genes: WP_000081909.1 or BE83_RS05730

14. Maltodextrin phosphorylase (maltoheptaose), EC 2.4.1.1
   maltoheptaose + phosphate ⇌ D-Glucose 1-phosphate + Maltohexaose  (cytosol)
   Genes: WP_000081909.1 or BE83_RS05730

15. Amylomaltase (maltohexaose), EC 2.4.1.25
   Maltose + Maltohexaose → D-glucose + maltoheptaose  (cytosol)
   Genes: BE83_RS05735

16. Amylomaltase (maltopentaose), EC 2.4.1.25
   Maltose + maltopentaose → D-glucose + Maltohexaose  (cytosol)
   Genes: BE83_RS05735

17. Amylomaltase (maltotetraose), EC 2.4.1.25
   Maltose + Maltotetraose → D-glucose + maltopentaose  (cytosol)
   Genes: BE83_RS05735

18. maltose-6-phosphate hydrolase, EC 3.2.1.122
   H2O + Maltose 6-phosphate → D-Glucose 6-phosphate + D-glucose  (cytosol)

19. alpha,alpha-trehalose-phosphate synthase (UDP-forming), EC 2.4.1.15
   D-Glucose 6-phosphate + UDPglucose → H+ + alpha,alpha-Trehalose 6-phosphate + UDP  (cytosol)
   Genes: BE83_RS13625

20. trehalose-6-phosphate hydrolase, EC 3.2.1.93
   H2O + alpha,alpha-Trehalose 6-phosphate → D-Glucose 6-phosphate + D-glucose  (cytosol)
   Genes: BE83_RS01025

21. trehalose-phosphatase, EC 3.1.3.12
   H2O + alpha,alpha-Trehalose 6-phosphate → phosphate + Trehalose  (cytosol)
   Genes: BE83_RS13620 or WP_001295645.1

22. maltose trehalose isomerase, EC 5.4.99.16
   Trehalose ⇌ Maltose  (cytosol)
   Genes: WP_000064257.1 or BE83_RS08445

23. Amylomaltase (maltotriose), EC 2.4.1.25
   Maltose + maltotriose → D-glucose + Maltotetraose  (cytosol)
   Genes: BE83_RS05735

24. Alpha-Glucosidase, EC 3.2.1.20
   H2O + Maltose → 2 D-glucose  (cytosol)
   Genes: WP_000380838.1 or BE83_RS21300 or (WP_000648992.1 or BE83_RS19460)

25. maltose O-acetyltransferase, EC 2.3.1.79
   Acetyl-CoA + Maltose ⇌ Acetyl-maltose + CoA  (cytosol)
   Genes: BE83_RS21020 or WP_000102578.1

26. Alpha, Alpha-Trehalase, EC 3.2.1.28
   H2O + Trehalose → 2 D-glucose  (cytosol)
   Genes: BE83_RS17125 or BE83_RS05230 or (WP_000945924.1 or BE83_RS15110)

27. UDPglucose Pyrophosphohydrolase, EC 3.6.1.45, 3.6.1.8, 3.6.1.9
   H2O + UDPglucose → D-Glucose 1-phosphate + 2 H+ + UMP  (cytosol)
   Genes: BE83_RS20905